One subsystem of output_orthofinder_from_IAI1 (PaulineGHG/aucomana), a genome-scale metabolic model of an organism or community that the file does not name: 5 reactions and 7 genes.

1. carbamoyl phosphate synthetase small subunit, glutamine amidotransferase
   2 ATP + hydrogencarbonate + L-glutamine + H2O → L-glutamate + carbamoyl phosphate + 2 ADP + phosphate + 2 H+  (cytosol)
   Genes: (CP000802_1_0035) or (CP000802_1_0036)

2. aspartate carbamoyltransferase
   L-aspartate + carbamoyl phosphate ⇌ H+ + phosphate + N-carbamoyl-L-aspartate  (cytosol)
   Genes: (CP000802_1_4500) or (CP000802_1_4499)

3. dihydro-orotase
   (S)-dihydroorotate + H2O ⇌ H+ + N-carbamoyl-L-aspartate  (cytosol)
   Genes: CP000802_1_1179

4. orotate phosphoribosyltransferase
   orotidine 5'-phosphate + diphosphate ⇌ 5-phospho-α-D-ribose 1-diphosphate + orotate  (cytosol)
   Genes: CP000802_1_3853

5. orotidine-5'-phosphate decarboxylase
   H+ + orotidine 5'-phosphate → CO2 + UMP  (cytosol)
   Genes: CP000802_1_1386

Subsystem: UMP biosynthesis I